2-Oxopent-4-enoate Metabolism (SMP0463498, PW482530)

Organism: Bacteroides sp. 3_2_5
Category: Metabolite Pathway / Metabolic
Propagated by homology from SMP0001904

Description:
The pathway starts with trans-cinnamate interacting with a hydrogen ion, an oxygen molecule, and a NADH through a cinnamate dioxygenase resulting in a NAD and a cis-3-(3-Carboxyethenyl)-3,5-cyclohexadiene-1,2-diol which then interact together through a 2,3-dihydroxy-2,3-dihydrophenylpropionate dehydrogenase resulting in the release of a hydrogen ion, an NADH molecule and a 2,3 dihydroxy-trans-cinnamate. The second way by which the 2,3 dihydroxy-trans-cinnamate is acquired is through a 3-hydroxy-trans-cinnamate interacting with a hydrogen ion, a NADH and an oxygen molecule through a 3-(3-hydroxyphenyl)propionate 2-hydroxylase resulting in the release of a NAD molecule, a water molecule and a 2,3-dihydroxy-trans-cinnamate. The compound 2,3 dihydroxy-trans-cinnamate then interacts with an oxygen molecule through a 2,3-dihydroxyphenylpropionate 1,2-dioxygenase resulting in a hydrogen ion and a 2-hydroxy-6-oxonona-2,4,7-triene-1,9-dioate. The latter compound then interacts with a water molecule through a 2-hydroxy-6-oxononatrienedioate hydrolase resulting in a release of a hydrogen ion, a fumarate molecule and (2Z)-2-hydroxypenta-2,4-dienoate. The latter compound reacts spontaneously to isomerize into a 2-oxopent-4-enoate. This compound is then hydrated through a 2-oxopent-4-enoate hydratase resulting in a 4-hydroxy-2-oxopentanoate. This compound then interacts with a 4-hydroxy-2-ketovalerate aldolase resulting in the release of a pyruvate, and an acetaldehyde. The acetaldehyde then interacts with a coenzyme A and a NAD molecule through a acetaldehyde dehydrogenase resulting in a hydrogen ion, a NADH and an acetyl-coa which can be incorporated into the TCA cycle